Sulfur cycle - Acidithiobacillus ferrivorans
KEGG pathway afi01320
Organism: Acidithiobacillus ferrivorans (Prokaryotes > Bacteria > other Pseudomonadota > Acidithiobacillus)
Projected from a reference pathway through KEGG orthologs, so not all of it need apply to this organism.
Class: Pathway map

Assimilatory sulfate reduction, sulfate => H2S (module M00176, partly present):
1. Sulfate => Adenylyl sulfate. ATP + Sulfate <=> Diphosphate + Adenylyl sulfate (R00529, EC 2.7.7.4). Catalysed by sulfate adenylyltransferase subunit 1: Acife_2629; sulfate adenylyltransferase subunit 2: Acife_2628; sulfate adenylyltransferase: Acife_2287.
2. Adenylyl sulfate => 3'-Phosphoadenylyl sulfate. Reaction R00509. No gene is listed for this step.
3. 3'-Phosphoadenylyl sulfate => Sulfite. Thioredoxin + 3'-Phosphoadenylyl sulfate <=> Thioredoxin disulfide + Sulfite + Adenosine 3',5'-bisphosphate (R02021, EC 1.8.4.8). Catalysed by phosphoadenosine phosphosulfate reductase: Acife_2627.
4. Sulfite => Hydrogen sulfide. Hydrogen sulfide + 3 NADP+ + 3 H2O <=> Sulfite + 3 NADPH + 3 H+ (R00858, EC 1.8.1.2). Catalysed by sulfite reductase (NADPH) flavoprotein alpha-component: Acife_2625; sulfite reductase (NADPH) hemoprotein beta-component: Acife_2626.

Further reactions:
- Tetrathionate => Sulfur + Thiosulfate + Sulfate. Tetrathionate + H2O <=> Thiosulfate + Sulfur + Sulfate + H+ (R13400, EC 3.12.1.-). Catalysed by tetrathionate hydrolase: Acife_0037.
- Thiosulfate => Sulfate. Thiosulfate + 5 H2O + 8 Ferricytochrome c <=> 2 Sulfate + 8 Ferrocytochrome c + 10 H+ (R10151). Catalysed by S-sulfosulfanyl-L-cysteine sulfohydrolase: Acife_2494; sulfur-oxidizing protein SoxY: Acife_2490; sulfur-oxidizing protein SoxZ: Acife_2491.
- Links Sulfur and Sulfite + Hydrogen sulfide. 4 Sulfur + 4 H2O + Oxygen <=> 2 Hydrogen sulfide + 2 Sulfite (R07365, EC 1.13.11.55). Catalysed by sulfur oxygenase/reductase: Acife_2601.

Other genes on the map:
- Acife_1384: TQO small subunit DoxD domain-containing protein [K05908; EC 1.8.5.2]

Modules complete in this genome:
- Sulfur oxidation, tetrathionate intermediate (S4I) pathway, thiosulfate => sulfur + sulfate + thiosulfate (M00984)
